# Phosphatidylethanolamine Biosynthesis PE(18:2(9Z,12Z)/20:2(11Z,14Z)) (SMP0071495, PW072511)

Organism: Mus musculus
Category: Metabolite Pathway / Metabolic
Propagated by homology from PW016173

## Summary
Phosphatidylethanolamines (PE) are a class of phospholipids that incorporate a phosphoric acid headgroup into a diacylglycerol backbone. They are the second most abundant phospholipid in eukaryotic cell membranes, and contrary to phosphatidylcholine, it is concentrated with phosphatidylserine in the cell membrane's inner leaflet. In the visualization, all enzymes that are dark green in colour are membrane-localized. The first pathway synthesizes phosphatidylethanolamine from ethanolamine via the Kennedy pathway. First, the cytosol-localized enzyme choline/ethanolamine kinase catalyzes the conversion of choline into phosphocholine. Second, choline-phosphate cytidylyltransferase, localized to the endoplasmic reticulum membrane, catalyzes the conversion of phosphocholine to CDP-choline. Last, choline/ethanolaminephosphotransferase catalyzes phosphatidylcholine biosynthesis from CDP-choline. It requires either magnesium or manganese ions as cofactors. Phosphatidylethanolamine is also synthesized from phosphatidylserine at the mitochondrial inner membrane by phosphatidylserine decarboxylase. Phosphatidylserine, itself, is synthesized using a base-exchange reaction with phosphatidylcholine. This reaction is catalyzed by phosphatidylserine synthase which is located in the endoplasmic reticulum membrane.

## Reactions
1. L-Serine + PC(18:2(9Z,12Z)/20:2(11Z,14Z)) => Choline + PS(18:2(9Z,12Z)/20:2(11Z,14Z)); catalyst: Phosphatidylserine synthase 1 (Ptdss1); EC 2.7.8.-
2. Transport: PS(18:2(9Z,12Z)/20:2(11Z,14Z)) [Endoplasmic Reticulum Membrane] => PS(18:2(9Z,12Z)/20:2(11Z,14Z)) [Mitochondrial Inner Membrane]
3. PS(18:2(9Z,12Z)/20:2(11Z,14Z)) => PE(18:2(9Z,12Z)/20:2(11Z,14Z)) + Carbon dioxide; catalyst: Phosphatidylserine decarboxylase proenzyme, mitochondrial (Pisd)
4. Transport: PE(18:2(9Z,12Z)/20:2(11Z,14Z)) [Endoplasmic Reticulum Membrane] => PE(18:2(9Z,12Z)/20:2(11Z,14Z)) [Mitochondrial Inner Membrane]
5. Ethanolamine + Adenosine triphosphate => Adenosine diphosphate + Hydrogen Ion + O-Phosphoethanolamine; catalyst: Choline kinase alpha (Chka); EC 2.7.1.82
6. Cytidine triphosphate + O-Phosphoethanolamine => CDP-Ethanolamine + Pyrophosphate; catalyst: Ethanolamine-phosphate cytidylyltransferase (Pcyt2); EC 2.7.7.14
7. CDP-Ethanolamine + DG(18:2(9Z,12Z)/20:2(11Z,14Z)/0:0) => Cytidine monophosphate + PE(18:2(9Z,12Z)/20:2(11Z,14Z)); catalyst: Choline/ethanolaminephosphotransferase 1 (Cept1)

## Linked pathways
Phosphatidylcholine Biosynthesis via PC(18:2(9Z,12Z)/20:2(11Z,14Z))

## Proteins
Phosphatidylserine synthase 1 (Ptdss1, Q99LH2); Ethanolamine-phosphate cytidylyltransferase (Pcyt2, Q922E4); Choline kinase alpha (Chka, O54804); Choline/ethanolaminephosphotransferase 1 (Cept1, Q8BGS7); Phosphatidylserine decarboxylase proenzyme, mitochondrial (Pisd, Q8BSF4)

## Metabolites
Adenosine diphosphate; Adenosine triphosphate; CDP-Ethanolamine; Carbon dioxide; Choline; Cytidine monophosphate; Cytidine triphosphate; DG(18:2(9Z,12Z)/20:2(11Z,14Z)/0:0); Ethanolamine; Hydrogen Ion; L-Serine; O-Phosphoethanolamine; PC(18:2(9Z,12Z)/20:2(11Z,14Z)); PE(18:2(9Z,12Z)/20:2(11Z,14Z)); PS(18:2(9Z,12Z)/20:2(11Z,14Z)); Pyrophosphate

## References
PMID 19468303, PMID 15489334, PMID 15161093, PMID 21183079, PMID 10432300, PMID 16141072, PMID 6862014